One subsystem of AGORA2 Escherichia coli O104 H4 str ON2011, a genome-scale metabolic model of Escherichia coli O104 H4 str ON2011, version 2.01: 20 reactions and 36 genes.

- N,N-diacetylchitobiose + H2O <-> 2 N-acetyl-D-glucosamine in the cytosol. Hexosaminidase (EC 3.2.1.52), encoded by WP_000529331.1.
- UDP-glucosamine <-> UDP-galactosamine in the cytosol. UDPglucosamine 4-epimerase, encoded by O79_RS0113340 or O79_RS0104725 or WP_001265438.1.
- ATP + D-Glucosamine -> ADP + D-Glucosamine 6-phosphate + H+ in the cytosol. Hexokinase (D-Glucosamine:ATP) (EC 2.7.1.1, 2.7.1.8), encoded by O79_RS0104115 or WP_001208134.1.
- D-Glucosamine 6-phosphate + H2O -> D-Fructose 6-phosphate + Ammonium in the cytosol. Glucosamine-6-Phosphate Deaminase (EC 3.5.99.6), encoded by WP_001237072.1 or WP_000766907.1 or O79_RS0113715.
- D-Fructose 6-phosphate + L-glutamine -> D-Glucosamine 6-phosphate + L-glutamate in the cytosol. Glutamine-Fructose-6-Phosphate Transaminase (EC 2.6.1.16), encoded by 1136218.3.4657.peg.
- N-acetyl-D-glucosamine 6-phosphate(2-) <-> N-Acetyl-D-glucosamine 1-phosphate in the cytosol. Phosphoacetylglucosamine Mutase (EC 5.4.2.3), encoded by WP_000816471.1 or O79_RS0117095 or WP_000090635.1.
- N-Acetyl-D-glucosamine 1-phosphate + H+ + UTP -> Diphosphate + UDP-N-acetyl-alpha-D-glucosamine(2-) in the cytosol. UDP-N-Acetylglucosamine Diphosphorylase (EC 2.7.7.23), encoded by 1136218.3.4658_5_4.peg.
- UDP-N-acetyl-alpha-D-glucosamine(2-) <-> UDP-N-acetyl-D-mannosamine in the cytosol. UDP-N-acetylglucosamine 2-epimerase (EC 5.1.3.14), encoded by O79_RS0123295 or O79_RS0104750.
- H2O + 2 NAD+ + UDP-N-acetyl-D-mannosamine -> 3 H+ + 2 NADH + UDP-N-acetyl-D-mannosaminouronate in the cytosol. UDP-N-acetyl-D-mannosamine oxidoreductase (EC 1.1.1.336), encoded by O79_RS0123300 or WP_000006625.1.
- H2O + UDP-N-acetyl-alpha-D-glucosamine(2-) <-> N-acetyl-D-mannosamine + H+ + UDP in the cytosol. UDP-N-acetyl-D-glucosamine 2-epimerase (Hydrolysis) (EC 3.2.1.183, 5.1.3.14, 5.1.3.7), encoded by O79_RS0123295 or O79_RS0104750.
- N-acetyl-D-mannosamine + H2O + Phosphoenolpyruvate -> N-acetylneuraminate + phosphate in the cytosol. N-acetylneuraminate synthase (EC 2.5.1.56, 4.1.3.19), encoded by O79_RS0104740 or WP_001034031.1.
- N-acetylneuraminate -> N-acetyl-D-mannosamine + Pyruvate in the cytosol. N-Acetylneuraminate lyase (EC 4.1.3.3), encoded by (O79_RS0120150 or WP_000224714.1) or (WP_000224714.1 or O79_RS0120150).
- N-acetyl-D-mannosamine + ATP -> N-acetyl-D-mannosamine 6-phosphate(2-) + ADP + H+ in the cytosol. N-Acetyl-D-Mannosamine Kinase (EC 2.7.1.60), encoded by WP_000209017.1 or O79_RS0120135.
- N-acetyl-D-mannosamine 6-phosphate(2-) <-> N-acetyl-D-glucosamine 6-phosphate(2-) in the cytosol. N-acetylmannosamine 6-phosphate epimerase (EC 5.1.3.9), encoded by WP_000859648.1 or O79_RS0120140 or O79_RS0117670.
- N-acetyl-D-glucosamine 6-phosphate(2-) + H2O -> Acetate + D-Glucosamine 6-phosphate in the cytosol. N-Acetylglucosamine-6-Phosphate Deacetylase (EC 3.5.1.25), encoded by WP_001307408.1 or O79_RS0113720 or WP_000271147.1.
- N-acetyl-D-mannosamine + phosphate <-> N-acetyl-D-mannosamine 6-phosphate(2-) + H2O in the cytosol. N-Acetyl-D-mannosamine 6-phosphate hydrolase, encoded by WP_001299673.1.
- N-acetylneuraminate + CTP -> CMP-N-acetyl-beta-neuraminate(2-) + Diphosphate in the cytosol. CMP Sialic Acid Synthase (EC 2.7.7.43), encoded by O79_RS0104745.
- UDP-N-acetyl-alpha-D-glucosamine(2-) <-> UDP-N-acetyl-D-galactosamine(2-) in the cytosol. UDP-N-Acetylglucosamine 4-Epimerase (EC 5.1.3.7), encoded by O79_RS0113340 or (O79_RS0113340 or WP_001265438.1 or O79_RS0104725).
- (R)-3-Hydroxytetradecanoyl-[acyl-carrier protein] + UDP-N-acetyl-alpha-D-glucosamine(2-) <-> acyl carrier protein + UDP-3-O-(3-hydroxytetradecanoyl)-N-acetylglucosamine in the cytosol. UDP-N-acetylglucosamine acyltransferase (EC 2.3.1.129), encoded by O79_RS0116140 or WP_000565966.1.
- Phosphoenolpyruvate + UDP-N-acetyl-alpha-D-glucosamine(2-) <-> phosphate + UDP-N-acetyl-3-O-(1-carboxyvinyl)-D-glucosamine in the cytosol. UDP-N-acetylglucosamine 1-carboxyvinyltransferase (EC 2.5.1.7), encoded by O79_RS0119990 or WP_000357259.1.

Subsystem: Aminosugar metabolism